Fructose and mannose metabolism - Mycobacterium marinum E11
KEGG pathway mmae00051
Organism: Mycobacterium marinum E11 (Prokaryotes > Bacteria > Actinomycetota > Mycobacterium)
Projected from a reference pathway through KEGG orthologs, so not all of it need apply to this organism.
Only part of this genome's gene assignments is listed here.
Class: Metabolism > Carbohydrate metabolism

[GDP-Man biosynthesis, Fru-6P => GDP-Man (module M01000, complete in this genome)]
1) D-Fructose 6-phosphate <=> D-Mannose 6-phosphate. D-Mannose 6-phosphate <=> D-Fructose 6-phosphate (R00772, EC 5.3.1.8). Catalysed by mannose-6-phosphate isomerase: manA (MMARE11_12530).
2) D-Mannose 6-phosphate <=> D-Mannose 1-phosphate (R01818, EC 5.4.2.8). Catalysed by phosphomannomutase: pmmB (MMARE11_11850), pmmA (MMARE11_12510).
3) D-Mannose 1-phosphate => GDP-mannose. GTP + D-Mannose 1-phosphate <=> Diphosphate + GDP-mannose (R00885, EC 2.7.7.13). Catalysed by mannose-1-phosphate guanylyltransferase: manB (MMARE11_12430).

[Further reactions]
  D-Fructose => D-Fructose 6-phosphate. ATP + D-Fructose <=> ADP + D-Fructose 6-phosphate (R00760, EC 2.7.1.4). Catalysed by fructokinase: pfkB (MMARE11_43860).
  D-Fructose 6-phosphate => D-Fructose 1,6-bisphosphate. ATP + D-Fructose 6-phosphate <=> ADP + D-Fructose 1,6-bisphosphate (R00756, EC 2.7.1.11). Catalysed by 6-phosphofructokinase 2: pfkB_1 (MMARE11_33940); ATP-dependent phosphofructokinase / diphosphate-dependent phosphofructokinase: pfkA (MMARE11_16220), pfkA_1 (MMARE11_33180).
  D-Fructose 1,6-bisphosphate => D-Fructose 6-phosphate. D-Fructose 1,6-bisphosphate + H2O <=> D-Fructose 6-phosphate + Orthophosphate (R00762, EC 3.1.3.11). Catalysed by fructose-1,6-bisphosphatase II: glpX (MMARE11_41870).
  D-Fructose 6-phosphate <=> D-Fructose 1,6-bisphosphate. Diphosphate + D-Fructose 6-phosphate <=> Orthophosphate + D-Fructose 1,6-bisphosphate (R00764, EC 2.7.1.90). Catalysed by ATP-dependent phosphofructokinase / diphosphate-dependent phosphofructokinase: pfkA, pfkA_1.
  D-Fructose 1,6-bisphosphate <=> D-Glyceraldehyde 3-phosphate. D-Fructose 1,6-bisphosphate <=> Glycerone phosphate + D-Glyceraldehyde 3-phosphate (R01068, EC 4.1.2.13). Catalysed by fructose-bisphosphate aldolase, class II: fba (MMARE11_06190).
  D-Glyceraldehyde 3-phosphate <=> Glycerone phosphate (R01015, EC 5.3.1.1). Catalysed by triosephosphate isomerase (TIM): tpi (MMARE11_21630).
  D-Fructose 1-phosphate <=> Glycerone phosphate + D-Glyceraldehyde (R02568, EC 4.1.2.13). Catalysed by fructose-bisphosphate aldolase, class II: fba.
  D-Sorbitol => Sorbitol 6-phosphate. Protein N(pi)-phospho-L-histidine + D-Sorbitol <=> Protein histidine + Sorbitol 6-phosphate (R05820, EC 2.7.1.198). Catalysed by glucitol/sorbitol PTS system EIIB component: MMARE11_38720.
  L-Fuculose 1-phosphate => (S)-Lactaldehyde + Glycerone phosphate. L-Fuculose 1-phosphate <=> Glycerone phosphate + (S)-Lactaldehyde (R02262, EC 4.1.2.17). Catalysed by L-fuculose-phosphate aldolase: fucA (MMARE11_10210), MMARE11_20750.
  D-Allose 6-phosphate <=> D-Allulose 6-phosphate (R09030, EC 5.3.1.6). Catalysed by ribose 5-phosphate isomerase B: rpiB (MMARE11_36960).
  D-Mannitol 1-phosphate <=> Mannitol. D-Mannitol 1-phosphate + H2O <=> Mannitol + Orthophosphate (R02167, EC 3.1.3.22). Catalysed by mannitol-1-/sugar-/sorbitol-6-phosphatase: MMARE11_05370.

[Modules complete in this genome]
  GDP-Man biosynthesis, Fru-6P => GDP-Man (M01000)
